AGORA2 Lactococcus garvieae ATCC 49156: CoA synthesis
Organism: Lactococcus garvieae ATCC 49156
9 reactions and 9 genes.
Reactions are grouped by the subsystem they have in other AGORA2 strains.

reaction | equation | compartment | EC | gene rule | PMID
2 dehydropantoate formaldehyde lyase 3 methyl 2 oxobutanoate forming | 2-Dehydropantoate <=> 3-methyl-2-oxobutanoate + formaldehyde | cytoplasm | - | g.26658.CDS.1636 | -
acyl-carrier protein synthase | apoprotein + CoA => acyl carrier protein + H+ + adenosine 3,5-bismonophosphate(4-) | cytoplasm | 2.7.8.7 | g.26658.CDS.415 or g.26658.CDS.1267 | -
Pantothenate Kinase | ATP + (R)-Pantothenate => D-4-Phosphopantothenate + ADP + H+ | cytoplasm | 2.7.1.33 | 420889.6.1147_7.peg | -
Phosphopantothenate-Cysteine Ligase | D-4-Phosphopantothenate + ATP + L-cysteine => N-((R)-4-Phosphopantothenoyl)-L-cysteine + AMP + H+ + Diphosphate | cytoplasm | 6.3.2.-, 6.3.2.5 | 420889.6.peg.1541 | -
Phosphopantothenoylcysteine Decarboxylase | N-((R)-4-Phosphopantothenoyl)-L-cysteine + H+ => CO2 + Pantetheine 4-phosphate | cytoplasm | 4.1.1.36 | 420889.6.1542.peg | -
Phosphopantetheine Adenylyltransferase (Ec 2.7.7.3) | ATP + H+ + Pantetheine 4-phosphate => Dephospho-CoA + Diphosphate | cytoplasm | - | 420889.6.1832_15.peg | -
Dephospho Coenzyme A Kinase | ATP + Dephospho-CoA => ADP + CoA + H+ | cytoplasm | 2.7.1.24 | 420889.6.352_12.peg | -
ATP:Pantothenate 4-Phosphotransferase | ATP + pantetheine <=> ADP + H+ + Pantetheine 4-phosphate | cytoplasm | 2.7.1.33 | 420889.6.1147_7.peg | -
(R)-4-Phosphopantothenate:L-Cysteine Ligase Ec:6.3.2.5 | D-4-Phosphopantothenate + CTP + L-cysteine => N-((R)-4-Phosphopantothenoyl)-L-cysteine + CMP + H+ + Diphosphate | cytoplasm | 6.3.2.5 | 420889.6.1541.peg | -

Genes: g.26658.CDS.1636, g.26658.CDS.415, g.26658.CDS.1267, 420889.6.352_12.peg, 420889.6.1147_7.peg, 420889.6.1542.peg, 420889.6.peg.1541, 420889.6.1832_15.peg, 420889.6.1541.peg